Pathway: 2-Oxocarboxylic acid metabolism - Infirmifilum lucidum
KEGG pathway thel01210
Organism: Infirmifilum lucidum (Prokaryotes > Archaea > Thermoproteota > Infirmifilum)
Projected from a reference pathway through KEGG orthologs, so not all of it need apply to this organism.
Only part of this genome's gene assignments is listed here.
Class: Pathway map

[Reactions]
2-Oxoglutarate <=> L-Glutamate. L-Alanine + 2-Oxoglutarate <=> Pyruvate + L-Glutamate (R00258, EC 2.6.1.2). Catalysed by alanine-synthesizing transaminase: IG193_07460.
Links 2-Oxoglutarate + L-Phenylalanine and L-Glutamate + Phenylpyruvate. L-Phenylalanine + 2-Oxoglutarate <=> Phenylpyruvate + L-Glutamate (R00694, EC 2.6.1.1). Catalysed by aspartate aminotransferase: IG193_06335, IG193_07160.
Links 2-Oxoglutarate + L-Tyrosine and L-Glutamate + 3-(4-Hydroxyphenyl)pyruvate. L-Tyrosine + 2-Oxoglutarate <=> 3-(4-Hydroxyphenyl)pyruvate + L-Glutamate (R00734, EC 2.6.1.1). Catalysed by aspartate aminotransferase: IG193_06335, IG193_07160.
2-Oxoglutarate => Succinyl-CoA. 2 Reduced ferredoxin + Succinyl-CoA + CO2 + 2 H+ <=> 2 Oxidized ferredoxin + 2-Oxoglutarate + CoA (R01197, EC 1.2.7.11, 1.2.7.3). Catalysed by 2-oxoglutarate/2-oxoacid ferredoxin oxidoreductase subunit alpha: IG193_03005; 2-oxoglutarate/2-oxoacid ferredoxin oxidoreductase subunit beta: IG193_03000.
Pyruvate => Acetyl-CoA. 2 Reduced ferredoxin + Acetyl-CoA + CO2 + 2 H+ <=> 2 Oxidized ferredoxin + Pyruvate + CoA (R01196, EC 1.2.7.1, 1.2.7.11). Catalysed by pyruvate ferredoxin oxidoreductase alpha subunit: porA (IG193_04995); pyruvate ferredoxin oxidoreductase beta subunit: IG193_04825, IG193_04990; pyruvate ferredoxin oxidoreductase delta subunit: IG193_04815, IG193_05000; pyruvate ferredoxin oxidoreductase gamma subunit: IG193_04810, IG193_05005; 2-oxoglutarate/2-oxoacid ferredoxin oxidoreductase subunit alpha: IG193_03005; 2-oxoglutarate/2-oxoacid ferredoxin oxidoreductase subunit beta: IG193_03000.
2-Oxobutanoate => Propanoyl-CoA. 2 Oxidized ferredoxin + 2-Oxobutanoate + CoA <=> 2 Reduced ferredoxin + Propanoyl-CoA + CO2 + 2 H+ (R01199, EC 1.2.7.1). Catalysed by pyruvate ferredoxin oxidoreductase alpha subunit: porA; pyruvate ferredoxin oxidoreductase beta subunit: IG193_04825, IG193_04990; pyruvate ferredoxin oxidoreductase delta subunit: IG193_04815, IG193_05000; pyruvate ferredoxin oxidoreductase gamma subunit: IG193_04810, IG193_05005.
Oxaloacetate <=> L-Aspartate. L-Aspartate + 2-Oxoglutarate <=> Oxaloacetate + L-Glutamate (R00355, EC 2.6.1.1). Catalysed by aspartate aminotransferase: IG193_06335, IG193_07160.

[Modules complete in this genome]
Pyruvate oxidation, pyruvate => acetyl-CoA (M00307)
